UDP-N-acetyl-D-glucosamine biosynthesis I in an organism or community that the file does not name
Subsystem of Coprosoma_intestinipullorum_corn_gapFilled_adapted (ParkinsonLab/Chicken_microbiome), a genome-scale metabolic model of an organism or community that the file does not name. It holds 3 reactions and 2 genes.

- L-Glutamine + D-fructose-6-phosphate <=> L-Glutamate + D-Glucosamine phosphate in the cytosol. L-glutamine:D-fructose-6-phosphate isomerase (deaminating) (EC 2.6.1.16, 5.3.1.19), encoded by k141_164_3788_5557. KEGG R00768; MetaNetX MNXR106675.
- L-Glutamine + 6-O-phosphonato-beta-D-fructofuranose <=> L-Glutamate + D-Glucosamine phosphate in the cytosol. L-glutamine:D-fructose-6-phosphate isomerase (deaminating) (EC 2.6.1.16, 5.3.1.19), encoded by k141_164_3788_5557.
- D-Glucosamine1-phosphate <=> D-Glucosamine phosphate in the cytosol. D-Glucosamine 1-phosphate 1,6-phosphomutase (EC 5.4.2.10), encoded by k141_175_2373_3698. KEGG R02060; MetaNetX MNXR102526.